Pyruvate metabolism in Escherichia coli MP020980 2
Subsystem of AGORA2 Escherichia coli MP020980 2, a genome-scale metabolic model of Escherichia coli MP020980 2, version 2.01. It holds 36 reactions and 70 genes.

reaction | equation | compartment | EC | gene rule | PMID
L-Citramalyl-CoA hydro-lyase | (3S)-citramalyl-CoA(5-) ⇌ H2O + itaconyl-CoA(5-) | cytosol | - | ECMP0209802_RS03980 | -
aldehyde dehydrogenase (aminoacetaldehyde, nad[c]) | Aminoacetaldehyde + H2O + NAD+ ⇌ Glycine + 2 H+ + NADH | cytosol | 1.2.1.3 | WP_000115944.1 or WP_000183978.1 or WP_000153502.1 or WP_001075711.1 | -
(R)-Acetoin racemase | (R)-Acetoin ⇌ (S)-Acetoin | cytosol | - | WP_000816280.1 or ECMP0209802_RS05535 | -
2-Oxogluterate synthase | CO2 + NADH + Succinyl-CoA → 2-Oxoglutarate + CoA + NAD+ | cytosol | 1.2.4.2, 1.8.1.4, 2.3.1.61 | ECMP0209802_RS19605 or ECMP0209802_RS19600 | -
alcohol dehydrogenase (glycerol) | D-Glyceraldehyde + H+ + NADH ⇌ Glycerol + NAD+ | cytosol | 1.1.1.1 | (WP_000737352.1 or ECMP0209802_RS23870 or ECMP0209802_RS16500 or ECMP0209802_RS04470 or ECMP0209802_RS21335 or ECMP0209802_RS15235 or WP_000855625.1) or WP_001058807.1 | -
Alcohol Dehydrogenase (L-Lactaldehyde) | (S)-lactaldehyde + NAD+ → H+ + methylglyoxal + NADH | cytosol | 1.1.1.21, 1.1.1.6 | WP_001058807.1 | -
Lactoylglutathione Lyase | Reduced glutathione + methylglyoxal → (R)-S-lactoylglutathionate(1-) | cytosol | 4.4.1.5 | ECMP0209802_RS14325 or WP_001237796.1 | -
Hydroxyacylglutathione Hydrolase | H2O + (R)-S-lactoylglutathionate(1-) → Reduced glutathione + H+ + D-lactate | cytosol | 3.1.2.6 | ECMP0209802_RS22120 or WP_001402035.1 | -
D-Lactate dehydrogenase irreversible | 2 Ferricytochrome c + D-lactate → 2 Ferrocytochrome C + 2 H+ + Pyruvate | cytosol | 1.1.2.4, 1.1.2.5 | ECMP0209802_RS11720 or ECMP0209802_RS15945 or WP_000097369.1 | -
2-aceto-2-hydroxybutanoate synthase | 2-Oxobutanoate + H+ + Pyruvate → (S)-2-Aceto-2-hydroxybutanoate + CO2 | cytosol | 2.2.1.6 | WP_000168480.1 | -
4-hydroxy-2-oxohexanoate pyruvate-lyase (propanal-forming) | Propanal + Pyruvate ⇌ 4-Hydroxy-2-oxohexanoate | cytosol | - | WP_001013499.1 or ECMP0209802_RS21205 | -
D-Lactate Dehydrogenase | D-lactate + NAD+ ⇌ H+ + NADH + Pyruvate | cytosol | 1.1.1.28 | (WP_000097369.1 or ECMP0209802_RS11720 or ECMP0209802_RS15945) or (ECMP0209802_RS15945 or ECMP0209802_RS11720 or WP_000097369.1) | -
pyruvate formate lyase | CoA + Pyruvate → Acetyl-CoA + Formate | cytosol | 2.3.1.54 | (ECMP0209802_RS02620 or ECMP0209802_RS06895 or ECMP0209802_RS28785 or ECMP0209802_RS19090) or (ECMP0209802_RS02615 or ECMP0209802_RS18695 or ECMP0209802_RS19085) | -
acetaldehyde dehydrogenase (acetylating) | Acetaldehyde + CoA + NAD+ ⇌ Acetyl-CoA + H+ + NADH | cytosol | 1.2.1.10 | ECMP0209802_RS10230 or WP_000044314.1 or ECMP0209802_RS16500 | -
Acetyl-CoA:carbon-dioxide ligase (ADP-forming) | Acetyl-CoA + Carboxybiotin-carboxyl-carrier protein → Holocarboxylase (biotin covalent bound to Lys residue of apoC) + Malonyl-CoA | cytosol | 6.4.1.2 | ECMP0209802_RS0126540 and ECMP0209802_RS22435 | -
Pyruvate-flavodoxin oxidoreductase (EC 1.2.7.-) | Acetyl-CoA + CO2 + Reduced ferredoxin ⇌ CoA + Oxidized ferredoxin + H+ + Pyruvate | cytosol | 1.2.7.1 | ECMP0209802_RS15960 | -
pyruvate oxidase | H2O + Pyruvate + Ubiquinone-8 → Acetate + CO2 + Ubiquinol-8 | cytosol | 1.2.2.2 | ECMP0209802_RS18850 | -
acetate kinase | Acetate + ATP ⇌ Acetyl phosphate + ADP | cytosol | 2.7.2.1 | (WP_000095707.1 or ECMP0209802_RS10955 or ECMP0209802_RS06890) or (WP_001297162.1 or ECMP0209802_RS06890) | -
acylphosphatase (2) | Acetyl phosphate + H2O → Acetate + H+ + phosphate | cytosol | 3.6.1.7 | ECMP0209802_RS18275 | -
Pyrophosphate:acetate phosphotransferase | Acetate + Diphosphate → Acetyl phosphate + phosphate | cytosol | - | ECMP0209802_RS20435 or ECMP0209802_RS21370 or WP_000661649.1 or WP_000855355.1 | -
phosphotransacetylase | Acetyl-CoA + phosphate ⇌ Acetyl phosphate + CoA | cytosol | 2.3.1.8 | ECMP0209802_RS10950 or WP_001402368.1 | -
pyruvate oxidase | H+ + O2 + phosphate + Pyruvate → Acetyl phosphate + CO2 + Hydrogen peroxide | cytosol | 1.2.3.3 | WP_000815352.1 | -
Formate-hydrogen lyase | Formate + H+ → CO2 + Hydrogen | cytosol | 1.2.1.2, 1.12.1.2 | - | -
D-lactate dehydrogenase | D-lactate + Ubiquinone-8 → Pyruvate + Ubiquinol-8 | cytosol | 1.1.2.4 | WP_000097369.1 or ECMP0209802_RS11720 or ECMP0209802_RS15945 | -
alcohol dehydrogenase (butanol) | butanol + NAD+ ⇌ Butanal + H+ + NADH | cytosol | 1.1.1.- | unknown gene and ECMP0209802_RS10655 | -
Lactaldehyde Dehydrogenase | H2O + (S)-lactaldehyde + NAD+ → 2 H+ + L-lactate + NADH | cytosol | 1.2.1.22 | ECMP0209802_RS04475 or ECMP0209802_RS15795 | -
S lactate acetaldehyde lyase formate forming | L-lactate → Acetaldehyde + Formate | cytosol | - | ECMP0209802_RS23385 | -
L-Lactate dehydrogenase, irreversible | 2 Ferricytochrome c + L-lactate → 2 Ferrocytochrome C + 2 H+ + Pyruvate | cytosol | - | ECMP0209802_RS04400 | -
L-Lactate dehydrogenase (ubiquinone) | L-lactate + Ubiquinone-8 → Pyruvate + Ubiquinol-8 | cytosol | 1.1.2.3 | ECMP0209802_RS04400 | -
L-Lactate dehydrogenase (menaquinone) | L-lactate + Menaquinone 8 → Menaquinol 8 + Pyruvate | cytosol | 1.1.2.3 | ECMP0209802_RS04400 | -
Lactaldehyde reductase (glycolaldehyde) | glycolaldehyde + H+ + NADH ⇌ 1,2-Ethanediol + NAD+ | cytosol | - | ECMP0209802_RS08660 or WP_001402508.1 | -
Malic Enzyme (NADP) | L-malate + NADP+ → CO2 + NADPH + Pyruvate | cytosol | 1.1.1.40 | ECMP0209802_RS10190 or WP_000342642.1 | -
Dihydroxyacetone phosphotransferase | glycerone + Phosphoenolpyruvate → Dihydroxyacetone phosphate + Pyruvate | cytosol | 2.7.1.121 | ECMP0209802_RS16710 or ECMP0209802_RS16710 or ECMP0209802_RS16710 or ECMP0209802_RS16705 or ECMP0209802_RS16710 or ECMP0209802_RS16700 | -
Methylglyoxal Synthase | Dihydroxyacetone phosphate → methylglyoxal + phosphate | cytosol | 4.2.3.3 | ECMP0209802_RS18305 or WP_000424181.1 | -
phosphoenolpyruvate carboxylase | CO2 + H2O + Phosphoenolpyruvate → H+ + Oxaloacetate + phosphate | cytosol | 4.1.1.31 | WP_001005579.1 or ECMP0209802_RS02595 | -
Pyrophosphate:oxaloacetate carboxy-lyase (transphosphorylating) | Oxaloacetate + Diphosphate → CO2 + Phosphoenolpyruvate + phosphate | cytosol | - | WP_000122080.1 or ECMP0209802_RS07950 | -